Pentose and glucuronate interconversions in Burkholderia cepacia (strain J2315 / LMG 16656)
Subsystem of Path2Models BMID000000141094, a genome-scale metabolic model of Burkholderia cepacia (strain J2315 / LMG 16656). It holds 11 reactions and 29 genes.
The model assigns no subsystems; reactions are grouped by the KEGG pathway of their KEGG reaction, so a group may be only a fragment of its pathway. Arrows are two-way because the pipeline did not curate directions.

reaction | equation | compartment | EC | gene rule | PMID
MNXR4653_i: D-Ribulose-5-phosphate 3-epimerase | D-xylulose 5-phosphate(2-) <-> D-ribulose 5-phosphate(2-) | intracellular | 5.1.3.1 | BCAL0401 or MetaCyc_GJI4_425_MONOMER | -
MNXR35620_i: ATP:D-xylulose 5-phosphotransferase | H(+) + D-xylulose 5-phosphate(2-) + ADP <-> ATP + D-Xylulose | intracellular | 2.7.1.17 | BCAL2799 or BCAL2818 or BCAM0094 or BCAM2014 | -
MNXR33177_i: D-arabinitol:NAD 4-oxidoreductase | H(+) + NADH(2-) + D-Xylulose <-> D-arabinitol + NAD(+) | intracellular | 1.1.1.11 | BCAL2798 | -
MNXR32599_i: Xylitol:NAD+ 2-oxidoreductase (D-xylulose-forming) | H(+) + NADH(2-) + D-Xylulose <-> xylitol + NAD(+) | intracellular | 1.1.1.9 | BCAM0097 | -
MNXR24865_i: UDP-glucose:NAD+ 6-oxidoreductase | H2O + UDP-D-glucose(2-) + 2 NAD(+) <-> 3 H(+) + 2 NADH(2-) + UDP-alpha-D-glucuronate(3-) | intracellular | 1.1.1.22 | BCAL2946 or BCAM0855 or BCAM2034 or MetaCyc_GJI4_3006_MONOMER or MetaCyc_GJI4_4478_MONOMER or MetaCyc_GJI4_5663_MONOMER | -
MNXR6834_i: 2-Dehydro-3-deoxy-D-gluconate:NAD+ 5-oxidoreductase | H(+) + NADH(2-) + 3-deoxy-D-glycero-hexo-2,5-diulosonate <-> 2-dehydro-3-deoxy-D-gluconate + NAD(+) | intracellular | 1.1.1.125, 1.1.1.127 | BCAM0155 or MetaCyc_GJI4_3776_MONOMER | -
MNXR3617_i: D-mannonate hydro-lyase | H2O + 2-dehydro-3-deoxy-D-gluconate <-> D-mannonate | intracellular | 4.2.1.8 | BCAM1672 or MetaCyc_GJI4_5299_MONOMER | -
MNXR32596_i: D-xylose aldose-ketose-isomerase | D-xylose <-> D-Xylulose | intracellular | 5.3.1.5 | BCAS0355 | -
MNXR37123_i: UTP:alpha-D-glucose-1-phosphate uridylyltransferase | H(+) + diphosphate(3-) + UDP-D-glucose(2-) <-> H(+) + UTP (3-) + alpha-D-glucose 1-phosphate(2-) | intracellular | 2.7.7.9 | BCAL1447 or BCAM1010 or MetaCyc_GJI4_4632_MONOMER or MetaCyc_GJI4_1471_MONOMER | -
MNXR6566_i: 5-Dehydro-4-deoxy-D-glucuronate ketol-isomerase | 5-dehydro-4-deoxy-D-glucuronate <-> 3-deoxy-D-glycero-hexo-2,5-diulosonate | intracellular | 5.3.1.17 | BCAM0154 or MetaCyc_GJI4_3775_MONOMER | -
MNXR5727_i: 2,5-dioxopentanoate:NADP+ 5-oxidoreductase | H2O + NADP(+) + 2,5-dioxopentanoate <-> 2 H(+) + 2-oxoglutarate + NADPH | intracellular | 1.2.1.-, 1.2.1.26, 1.2.1.3 | BCAL0064 or BCAL2623 or BCAM2468 or MetaCyc_GJI4_5165_MONOMER | -

Genes: BCAL0401, MetaCyc_GJI4_425_MONOMER, BCAL2798, BCAL2799, BCAL2818, BCAM0094, BCAM2014, BCAM0097, BCAS0355, BCAL1447, BCAM1010, MetaCyc_GJI4_4632_MONOMER, MetaCyc_GJI4_1471_MONOMER, BCAL2946, BCAM0855, BCAM2034, MetaCyc_GJI4_3006_MONOMER, MetaCyc_GJI4_4478_MONOMER, MetaCyc_GJI4_5663_MONOMER, BCAM1672, MetaCyc_GJI4_5299_MONOMER, BCAM0154, MetaCyc_GJI4_3775_MONOMER, BCAM0155, MetaCyc_GJI4_3776_MONOMER, BCAL0064, BCAL2623, BCAM2468, MetaCyc_GJI4_5165_MONOMER